One subsystem of AGORA2 Clostridium botulinum D str 1873, a genome-scale metabolic model of Clostridium botulinum D str 1873, version 2.01: 14 reactions and 16 genes.

1. UDP-N-Acetylglucosamine Diphosphorylase, EC 2.7.7.23
   N-Acetyl-D-glucosamine 1-phosphate + H+ + UTP → Diphosphate + UDP-N-acetyl-alpha-D-glucosamine(2-)  (cytosol)
   Genes: 592027.3.606_5_4.peg

2. UDP-N-acetylglucosamine 2-epimerase, EC 5.1.3.14
   UDP-N-acetyl-alpha-D-glucosamine(2-) ⇌ UDP-N-acetyl-D-mannosamine  (cytosol)
   Genes: CLG_RS00960

3. beta-1,4-N-acetylmannosaminyltransferase, EC 2.4.1.187
   UDP-N-acetyl-D-mannosamine + Undecaprenyl diphospho N-acetyl-glucosamine ⇌ N-Acetyl-beta-D-mannosaminyl-1,4-N-acetyl-D- glucosaminyldiphosphoundecaprenol + H+ + UDP  (cytosol)
   Genes: CLG_RS06610

4. UDP-N-acetyl-D-glucosamine 2-epimerase (Hydrolysis), EC 3.2.1.183, 5.1.3.14, 5.1.3.7
   H2O + UDP-N-acetyl-alpha-D-glucosamine(2-) ⇌ N-acetyl-D-mannosamine + H+ + UDP  (cytosol)
   Genes: CLG_RS00960

5. N-acetylneuraminate synthase, EC 2.5.1.56, 4.1.3.19
   N-acetyl-D-mannosamine + H2O + Phosphoenolpyruvate → N-acetylneuraminate + phosphate  (cytosol)
   Genes: CLG_RS06135 or CLG_RS06680

6. N-Acetylneuraminate lyase, EC 4.1.3.3
   N-acetylneuraminate → N-acetyl-D-mannosamine + Pyruvate  (cytosol)
   Genes: CLG_RS08170

7. N-Acetyl-D-Mannosamine Kinase, EC 2.7.1.60
   N-acetyl-D-mannosamine + ATP → N-acetyl-D-mannosamine 6-phosphate(2-) + ADP + H+  (cytosol)
   Genes: CLG_RS08155

8. N-acetylmannosamine 6-phosphate epimerase, EC 5.1.3.9
   N-acetyl-D-mannosamine 6-phosphate(2-) ⇌ N-acetyl-D-glucosamine 6-phosphate(2-)  (cytosol)
   Genes: CLG_RS08165

9. N-Acetylglucosamine-6-Phosphate Deacetylase, EC 3.5.1.25
   N-acetyl-D-glucosamine 6-phosphate(2-) + H2O → Acetate + D-Glucosamine 6-phosphate  (cytosol)
   Genes: CLG_RS08190

10. Glucosamine-6-Phosphate Deaminase, EC 3.5.99.6
   D-Glucosamine 6-phosphate + H2O → D-Fructose 6-phosphate + Ammonium  (cytosol)
   Genes: CLG_RS08195

11. Glutamine-Fructose-6-Phosphate Transaminase, EC 2.6.1.16
   D-Fructose 6-phosphate + L-glutamine → D-Glucosamine 6-phosphate + L-glutamate  (cytosol)
   Genes: 592027.3.1996.peg

12. CMP Sialic Acid Synthase, EC 2.7.7.43
   N-acetylneuraminate + CTP → CMP-N-acetyl-beta-neuraminate(2-) + Diphosphate  (cytosol)
   Genes: CLG_RS06140 or CLG_RS06685

13. UDP-N-Acetylglucosamine 4-Epimerase, EC 5.1.3.7
   UDP-N-acetyl-alpha-D-glucosamine(2-) ⇌ UDP-N-acetyl-D-galactosamine(2-)  (cytosol)
   Genes: CLG_RS06660

14. UDP-N-acetylglucosamine 1-carboxyvinyltransferase (EC 2.5.1.7)
   Phosphoenolpyruvate + UDP-N-acetyl-alpha-D-glucosamine(2-) ⇌ phosphate + UDP-N-acetyl-3-O-(1-carboxyvinyl)-D-glucosamine  (cytosol)
   Genes: CLG_RS01015 or CLG_RS02825

Subsystem: Aminosugar metabolism